Glycerophospholipid metabolism in Staphylococcus aureus subsp aureus TCH70 (part 2 of 2)
Subsystem of AGORA2 Staphylococcus aureus subsp aureus TCH70, a genome-scale metabolic model of Staphylococcus aureus subsp aureus TCH70, version 2.01. It holds 160 reactions and 22 genes.

83. isopentadecanoyl-glycerol-3-phosphate O-acyltransferase (G3PATI15), EC 2.3.1.15
   Glycerol 3-phosphate + proton + fa3coa,Iso-C15:0 CoA Isopentadecanoyl-CoA → 1-isopentadecanoyl-sn-glycerol 3-phosphate (13-methyl-tetradecanoyl, iso-C15) + Coenzyme A  (cytosol)
   Genes: HMPREF0773_RS23335 and HMPREF0773_RS23950
   MetaNetX MNXR28665

84. isopentadecanoyl-1-acylglycerol-3-phosphate O-acyltransferase (ACOAAGPATI15), EC 2.3.1.51
   1-isopentadecanoyl-sn-glycerol 3-phosphate (13-methyl-tetradecanoyl, iso-C15) + fa3coa,Iso-C15:0 CoA Isopentadecanoyl-CoA → Coenzyme A + proton + 1,2-diisopentadecanoyl-sn-glycerol 3-phosphate (13-methyl-tetradecanoyl, iso-C15)  (cytosol)
   Genes: HMPREF0773_RS21225
   MetaNetX MNXR28674

85. isopentadecanoyl-phosphatidate cytidylyltransferase (DASYNI15), EC 2.7.7.41
   CTP + proton + 1,2-diisopentadecanoyl-sn-glycerol 3-phosphate (13-methyl-tetradecanoyl, iso-C15) → CDP-1,2-diisopentadecanoylglycerol (13-methyl-tetradecanoyl, iso-C15) + Diphosphate  (cytosol)
   Genes: HMPREF0773_RS23785
   MetaNetX MNXR80504

86. isopentadecanoyl-CDPdiacylglycerolsn-glycerol-3-phosphate 3-phosphatidyltransferase (PGSAI15), EC 2.7.8.5
   CDP-1,2-diisopentadecanoylglycerol (13-methyl-tetradecanoyl, iso-C15) + Glycerol 3-phosphate → CMP + proton + Phosphatidylglycerophosphate (13-methyltetradecanoyl, iso-C15)  (cytosol)
   Genes: HMPREF0773_RS23675
   MetaNetX MNXR28719

87. isohexadecanoyl-glycerol-3-phosphate O-acyltransferase (G3PATI16), EC 2.3.1.15
   Glycerol 3-phosphate + proton + fa6coa,Iso-C16:0 CoA Isohexadecanoyl-CoA → 1-isohexadecanoyl-sn-glycerol 3-phosphate (14-methyl-pentadecanoyl, iso-C16) + Coenzyme A  (cytosol)
   Genes: HMPREF0773_RS23335 and HMPREF0773_RS23950
   MetaNetX MNXR28667

88. isohexadecanoyl-1-acylglycerol-3-phosphate O-acyltransferase (ACOAAGPATI16), EC 2.3.1.51
   1-isohexadecanoyl-sn-glycerol 3-phosphate (14-methyl-pentadecanoyl, iso-C16) + fa6coa,Iso-C16:0 CoA Isohexadecanoyl-CoA → Coenzyme A + proton + 1,2-diisohexadecanoyl-sn-glycerol 3-phosphate (14-methyl-pentadecanoyl, iso-C16)  (cytosol)
   Genes: HMPREF0773_RS21225
   MetaNetX MNXR28676

89. isohexadecanoyl-phosphatidate cytidylyltransferase (DASYNI16), EC 2.7.7.41
   CTP + proton + 1,2-diisohexadecanoyl-sn-glycerol 3-phosphate (14-methyl-pentadecanoyl, iso-C16) → CDP-1,2-diisohexadecanoylglycerol (14-methyl-pentadecanoyl, iso-C16) + Diphosphate  (cytosol)
   Genes: HMPREF0773_RS23785
   MetaNetX MNXR80506

90. isohexadecanoyl-CDPdiacylglycerolsn-glycerol-3-phosphate 3-phosphatidyltransferase (PGSAI16), EC 2.7.8.5
   CDP-1,2-diisohexadecanoylglycerol (14-methyl-pentadecanoyl, iso-C16) + Glycerol 3-phosphate → CMP + proton + Phosphatidylglycerophosphate (14-methylpentadecanoyl, iso-C16)  (cytosol)
   Genes: HMPREF0773_RS23675
   MetaNetX MNXR28721

91. isoheptadecanoyl-glycerol-3-phosphate O-acyltransferase (G3PATI17), EC 2.3.1.15
   Glycerol 3-phosphate + fa11coa, Iso-C17:0 CoA Isoheptadecanoyl-CoA → 1-isoheptadecanoyl-sn-glycerol 3-phosphate (15-methyl-hexadecanoyl, iso-C17) + Coenzyme A  (cytosol)
   Genes: HMPREF0773_RS23950 and HMPREF0773_RS23335
   MetaNetX MNXR28662

92. isoheptadecanoyl-1-acylglycerol-3-phosphate O-acyltransferase (ACOAAGPATI17), EC 2.3.1.51
   1-isoheptadecanoyl-sn-glycerol 3-phosphate (15-methyl-hexadecanoyl, iso-C17) + fa11coa, Iso-C17:0 CoA Isoheptadecanoyl-CoA → Coenzyme A + 1,2-diisoheptadecanoyl-sn-glycerol 3-phosphate (15-methyl-hexadecanoyl, iso-C17)  (cytosol)
   Genes: HMPREF0773_RS21225
   MetaNetX MNXR28672

93. isoheptadecanoyl-phosphatidate cytidylyltransferase (DASYNI17), EC 2.7.7.41
   CTP + proton + 1,2-diisoheptadecanoyl-sn-glycerol 3-phosphate (15-methyl-hexadecanoyl, iso-C17) → CDP-1,2-diisoheptadecanoylglycerol (15-methyl-hexadecanoyl, iso-C17) + Diphosphate  (cytosol)
   Genes: HMPREF0773_RS23785
   MetaNetX MNXR80501

94. isoheptadecanoyl-CDPdiacylglycerolsn-glycerol-3-phosphate 3-phosphatidyltransferase (PGSAI17), EC 2.7.8.5
   CDP-1,2-diisoheptadecanoylglycerol (15-methyl-hexadecanoyl, iso-C17) + Glycerol 3-phosphate → CMP + proton + Phosphatidylglycerophosphate (15-methyl-hexadecanoyl, iso-C17)  (cytosol)
   Genes: HMPREF0773_RS23675
   MetaNetX MNXR28716

95. isoheptadecanoyl-Phosphatidylglycerophosphate phosphohydrolase (PGPPI17), EC 3.1.3.27
   Water + Phosphatidylglycerophosphate (15-methyl-hexadecanoyl, iso-C17) → Phosphatidylglycerol (15-methyl-hexadecanoyl, iso-C17) + hydrogenphosphate  (cytosol)
   MetaNetX MNXR28722

96. isoheptadecanoyl-CDPdiacylglycerol-serine O-phosphatidyltransferase (PSSAI17), EC 2.7.8.8
   CDP-1,2-diisoheptadecanoylglycerol (15-methyl-hexadecanoyl, iso-C17) + L-serine → CMP + proton + Phosphatidylserine (15-methyl-hexadecanoyl, iso-C17)  (cytosol)
   MetaNetX MNXR28683

97. isoheptadecanoyl-phosphatidylserine decarboxylase (PSDI17), EC 4.1.1.65
   proton + Phosphatidylserine (15-methyl-hexadecanoyl, iso-C17) → Carbon dioxide + Phosphatidylethanolamine (15-methyl-hexadecanoyl, iso-C17)  (cytosol)
   MetaNetX MNXR28689

98. isoheptadecanoyl-phosphatidic acid phosphatase (PAI17P), EC 3.1.3.4
   Water + 1,2-diisoheptadecanoyl-sn-glycerol 3-phosphate (15-methyl-hexadecanoyl, iso-C17) → 1,2-Diisoheptadecanoyl-sn-glycerol + hydrogenphosphate  (cytosol)
   MetaNetX MNXR28695

99. isoheptadecanoyl-Diacylglycerol kinase (IHDGK), EC 2.7.1.107
   1,2-Diisoheptadecanoyl-sn-glycerol + ATP → ADP + proton + 1,2-diisoheptadecanoyl-sn-glycerol 3-phosphate (15-methyl-hexadecanoyl, iso-C17)  (cytosol)
   Genes: HMPREF0773_RS21960
   MetaNetX MNXR28710

100. glycerol-3-phosphate cytidylyltransferase (G3PCT), EC 2.7.7.39
   CTP + Glycerol 3-phosphate + proton → CDPglycerol + Diphosphate  (cytosol)
   Genes: HMPREF0773_RS26445
   MetaNetX MNXR99874

101. Glycerol-3-Phosphate Dehydrogenase (NAD) (G3PD1), EC 1.1.1.94
   Glycerol 3-phosphate + Nicotinamide adenine dinucleotide ⇌ Dihydroxyacetone phosphate + proton + Nicotinamide adenine dinucleotide - reduced  (cytosol)
   Genes: HMPREF0773_RS22725
   MetaNetX MNXR2438

102. Alkaline Phosphatase (ALKP), EC 3.1.3.1
   Dihydroxyacetone phosphate + Water → glycerone + hydrogenphosphate  (cytosol)
   Genes: HMPREF0773_RS16740
   MetaNetX MNXR662

103. glycerol-3-phosphate dehydrogenase (NADP) (G3PD2), EC 1.1.1.94
   Glycerol 3-phosphate + Nicotinamide adenine dinucleotide phosphate → Dihydroxyacetone phosphate + proton + Nicotinamide adenine dinucleotide phosphate - reduced  (cytosol)
   Genes: HMPREF0773_RS22725
   Rhea 11099; KEGG R00844; MetaNetX MNXR99877

104. glycerol-3-phosphate dehydrogenase (ubiquinone-8) (G3PD5), EC 1.1.99.5
   Glycerol 3-phosphate + Ubiquinone-8 → Dihydroxyacetone phosphate + Ubiquinol-8  (cytosol)
   Genes: HMPREF0773_RS23590
   MetaNetX MNXR69074

105. glycerol-3-phosphate dehydrogenase (menaquinone-8) (G3PD6), EC 1.1.99.5
   Glycerol 3-phosphate + Menaquinone 8 → Dihydroxyacetone phosphate + Menaquinol 8  (cytosol)
   Genes: HMPREF0773_RS23590
   MetaNetX MNXR26706

106. glycerol-3-phosphate dehydrogenase (demethylmenaquinone-8) (G3PD7), EC 1.1.99.5
   2-Demethylmenaquinone 8 + Glycerol 3-phosphate → 2-Demethylmenaquinol 8 + Dihydroxyacetone phosphate  (cytosol)
   Genes: HMPREF0773_RS23590
   MetaNetX MNXR69075

107. glycerol 3 phosphate dehydrogenase FAD irreversible (G3PD8i)
   Flavin adenine dinucleotide oxidized + Glycerol 3-phosphate → Dihydroxyacetone phosphate + Flavin adenine dinucleotide reduced  (cytosol)
   Genes: HMPREF0773_RS23590

108. Phosphatidylserine syntase (n-C18:0) (PSSA180), EC 2.7.8.8
   CDP-1,2-dioctadecanoylglycerol + L-serine → CMP + proton + phosphatidylserine (dioctadecanoyl, n-C18:0)  (cytosol)
   MetaNetX MNXR69817

109. Phosphatidylserine decarboxylase (n-C18:0) (PSD180), EC 4.1.1.65
   proton + phosphatidylserine (dioctadecanoyl, n-C18:0) → Carbon dioxide + phosphatidylethanolamine (dioctadecanoyl, n-C18:0)  (cytosol)
   MetaNetX MNXR69806

110. anteisopentadecanoyl-UDP-glucosyltransferase (monoglucosyl) (AIPDUDPMG)
   1,2-Dianteisopentadecanoyl-sn-glycerol + UDPglucose ⇌ proton + Monoglucosyl-1,2 dianteisopentadecanoylglycerol + UDP  (cytosol)
   Genes: HMPREF0773_RS24995
   MetaNetX MNXR80532

111. anteisopentadecanoyl-UDP-glucosyltransferase (diglucosyl) (AIPDUDPG)
   Monoglucosyl-1,2 dianteisopentadecanoylglycerol + UDPglucose ⇌ Diglucosyl-1,2 dianteisopentadecanoylglycerol + proton + UDP  (cytosol)
   Genes: HMPREF0773_RS24995
   MetaNetX MNXR80523

112. 6-carboxyhexanoate-CoA ligase (CHCOAL), EC 6.2.1.14
   ATP + Coenzyme A + Pimelate → AMP + Pimeloyl-CoA + Diphosphate  (cytosol)
   MetaNetX MNXR1141

113. diacylglycerol kinase (n-C12:0) (DAGK120), EC 2.7.1.107
   1,2-Diacyl-sn-glycerol (didodecanoyl, n-C12:0) + ATP → ADP + proton + 1,2-didodecanoyl-sn-glycerol 3-phosphate  (cytosol)
   Genes: HMPREF0773_RS21960
   MetaNetX MNXR94179

114. diacylglycerol kinase (n-C14:0) (DAGK140), EC 2.7.1.107
   1,2-Diacyl-sn-glycerol (ditetradecanoyl, n-C14:0) + ATP → ADP + proton + 1,2-ditetradecanoyl-sn-glycerol 3-phosphate  (cytosol)
   Genes: HMPREF0773_RS21960
   MetaNetX MNXR94180

115. diacylglycerol kinase (n-C14:1) (DAGK141), EC 2.7.1.107
   1,2-Diacyl-sn-glycerol (ditetradec-7-enoyl, n-C14:1) + ATP → ADP + proton + 1,2-ditetradec-7-enoyl-sn-glycerol 3-phosphate  (cytosol)
   Genes: HMPREF0773_RS21960
   MetaNetX MNXR94181

116. diacylglycerol kinase (n-C16:0) (DAGK160), EC 2.7.1.107
   1,2-Diacyl-sn-glycerol (dihexadecanoyl, n-C16:0) + ATP → ADP + proton + 1,2-dihexadecanoyl-sn-glycerol 3-phosphate  (cytosol)
   Genes: HMPREF0773_RS21960
   MetaNetX MNXR82117

117. diacylglycerol kinase (n-C16:1) (DAGK161), EC 2.7.1.107
   1,2-Diacyl-sn-glycerol (dihexadec-9-enoyl, n-C16:1) + ATP → ADP + proton + 1,2-dihexadec-9-enoyl-sn-glycerol 3-phosphate  (cytosol)
   Genes: HMPREF0773_RS21960
   MetaNetX MNXR94182

118. diacylglycerol kinase (n-C18:1) (DAGK181), EC 2.7.1.107
   1,2-Diacyl-sn-glycerol (dioctadec-11-enoyl, n-C18:1) + ATP → ADP + proton + 1,2-dioctadec-11-enoyl-sn-glycerol 3-phosphate  (cytosol)
   Genes: HMPREF0773_RS21960
   MetaNetX MNXR94184

119. Glycerophosphodiester Phosphodiesterase (Glycerophosphocholine) (GPDDA1), EC 3.1.4.2, 3.1.4.46
   sn-Glycero-3-phosphocholine + Water → Choline + Glycerol 3-phosphate + proton  (cytosol)
   Genes: (HMPREF0773_RS16180 or HMPREF0773_RS24490) or (HMPREF0773_RS25270 or HMPREF0773_RS21255 or HMPREF0773_RS15315)
   Rhea 16064; KEGG R01030; MetaNetX MNXR100410

120. anteisopentadecanoyl-Diacylglycerol kinase (IAPDGK), EC 2.7.1.107
   1,2-Dianteisopentadecanoyl-sn-glycerol + ATP → ADP + proton + 1,2-dianteisopentadecanoyl-sn-glycerol 3-phosphate (12-methyl-tetradecanoyl, anteiso-C15)  (cytosol)
   Genes: HMPREF0773_RS21960
   MetaNetX MNXR28714

121. isohexadecanoyl-Diacylglycerol kinase (IHXDGK), EC 2.7.1.107
   1,2-Diisohexadecanoyl-sn-glycerol + ATP → ADP + proton + 1,2-diisohexadecanoyl-sn-glycerol 3-phosphate (14-methyl-pentadecanoyl, iso-C16)  (cytosol)
   Genes: HMPREF0773_RS21960
   MetaNetX MNXR28715

122. isopentadecanoyl-Diacylglycerol kinase (IPDGK), EC 2.7.1.107
   1,2-Diisopentadecanoyl-sn-glycerol + ATP → ADP + proton + 1,2-diisopentadecanoyl-sn-glycerol 3-phosphate (13-methyl-tetradecanoyl, iso-C15)  (cytosol)
   Genes: HMPREF0773_RS21960
   MetaNetX MNXR28713

123. isotetradecanoyl-Diacylglycerol kinase (ITDGK), EC 2.7.1.107
   1,2-Diisotetradecanoyl-sn-glycerol + ATP → ADP + proton + 1,2-diisotetradecanoyl-sn-glycerol 3-phosphate (12-methyl-tridecanoyl, iso-C14)  (cytosol)
   Genes: HMPREF0773_RS21960
   MetaNetX MNXR28712

124. Lysophospholipase L1 (2-acylglycerophosphoethanolamine, n-C12:0) (LPLIPAL1E120), EC 3.1.1.5
   1-Acyl-sn-glycero-3-phosphoethanolamine (n-C12:0) + Water → laurate + sn-Glycero-3-phosphoethanolamine + proton  (cytosol)
   Genes: HMPREF0773_RS21055 or HMPREF0773_RS23585
   MetaNetX MNXR94194

125. Glycerophosphodiester phosphodiesterase (Glycerophosphoethanolamine) (GPDDA2), EC 3.1.4.46
   sn-Glycero-3-phosphoethanolamine + Water → Ethanolamine + Glycerol 3-phosphate + proton  (cytosol)
   Genes: (HMPREF0773_RS16180 or HMPREF0773_RS24490) or (HMPREF0773_RS21255 or HMPREF0773_RS15315 or HMPREF0773_RS25270)
   MetaNetX MNXR2803

126. Lysophospholipase L1 (2-acylglycerophosphoethanolamine, n-C14:0) (LPLIPAL1E140), EC 3.1.1.5
   1-Acyl-sn-glycero-3-phosphoethanolamine (n-C14:0) + Water → sn-Glycero-3-phosphoethanolamine + proton + tetradecanoate (n-C14:0)  (cytosol)
   Genes: HMPREF0773_RS21055 or HMPREF0773_RS23585
   MetaNetX MNXR3277

127. Lysophospholipase L1 (2-acylglycerophosphoethanolamine, n-C14:1) (LPLIPAL1E141), EC 3.1.1.5
   1-Acyl-sn-glycero-3-phosphoethanolamine (n-C14:1) + Water → sn-Glycero-3-phosphoethanolamine + proton + tetradecenoate (n-C14:1)  (cytosol)
   Genes: HMPREF0773_RS21055 or HMPREF0773_RS23585
   MetaNetX MNXR94195

128. Lysophospholipase L1 (2-acylglycerophosphoethanolamine, n-C16:0) (LPLIPAL1E160), EC 3.1.1.5
   1-Acyl-sn-glycero-3-phosphoethanolamine (n-C16:0) + Water → sn-Glycero-3-phosphoethanolamine + proton + Hexadecanoate (n-C16:0)  (cytosol)
   Genes: HMPREF0773_RS21055 or HMPREF0773_RS23585
   MetaNetX MNXR3279

129. Lysophospholipase L1 (2-acylglycerophosphoethanolamine, n-C16:1) (LPLIPAL1E161), EC 3.1.1.5
   1-Acyl-sn-glycero-3-phosphoethanolamine (n-C16:1) + Water → sn-Glycero-3-phosphoethanolamine + proton + Hexadecenoate (n-C16:1)  (cytosol)
   Genes: HMPREF0773_RS21055 or HMPREF0773_RS23585
   MetaNetX MNXR94196

130. Lysophospholipase L1 (2-acylglycerophosphoethanolamine, n-C18:0) (LPLIPAL1E180), EC 3.1.1.5
   1-Acyl-sn-glycero-3-phosphoethanolamine (n-C18:0) + Water → sn-Glycero-3-phosphoethanolamine + proton + octadecanoate (n-C18:0)  (cytosol)
   Genes: HMPREF0773_RS23585 or HMPREF0773_RS21055
   MetaNetX MNXR80382

131. Lysophospholipase L1 (2-acylglycerophosphoethanolamine, n-C18:1) (LPLIPAL1E181), EC 3.1.1.5
   1-Acyl-sn-glycero-3-phosphoethanolamine (n-C18:1) + Water → sn-Glycero-3-phosphoethanolamine + proton + octadecenoate (n-C18:1)  (cytosol)
   Genes: HMPREF0773_RS21055 or HMPREF0773_RS23585
   MetaNetX MNXR80383

132. Lysophospholipase L1 (2-acylglycerophosphoglycerol, n-C12:0) (LPLIPAL1G120), EC 3.1.1.5
   1-Acyl-sn-glycero-3-phosphoglycerol (n-C12:0) + Water → laurate + Glycerophosphoglycerol + proton  (cytosol)
   Genes: HMPREF0773_RS23585 or HMPREF0773_RS21055
   MetaNetX MNXR94197

133. Glycerophosphodiester phosphodiesterase (Glycerophosphoglycerol) (GPDDA4), EC 3.1.4.46
   Glycerophosphoglycerol + Water → Glycerol 3-phosphate + Glycerol + proton  (cytosol)
   Genes: (HMPREF0773_RS16180 or HMPREF0773_RS24490) or (HMPREF0773_RS25270 or HMPREF0773_RS15315 or HMPREF0773_RS21255)
   MetaNetX MNXR69183

134. Lysophospholipase L1 (2-acylglycerophosphoglycerol, n-C14:0) (LPLIPAL1G140), EC 3.1.1.5
   1-Acyl-sn-glycero-3-phosphoglycerol (n-C14:0) + Water → Glycerophosphoglycerol + proton + tetradecanoate (n-C14:0)  (cytosol)
   Genes: HMPREF0773_RS23585 or HMPREF0773_RS21055
   MetaNetX MNXR94198

135. Lysophospholipase L1 (2-acylglycerophosphoglycerol, n-C14:1) (LPLIPAL1G141), EC 3.1.1.5
   1-Acyl-sn-glycero-3-phosphoglycerol (n-C14:1) + Water → Glycerophosphoglycerol + proton + tetradecenoate (n-C14:1)  (cytosol)
   Genes: HMPREF0773_RS21055 or HMPREF0773_RS23585
   MetaNetX MNXR94199

136. Lysophospholipase L1 (2-acylglycerophosphoglycerol, n-C16:0) (LPLIPAL1G160), EC 3.1.1.5
   1-Acyl-sn-glycero-3-phosphoglycerol (n-C16:0) + Water → Glycerophosphoglycerol + proton + Hexadecanoate (n-C16:0)  (cytosol)
   Genes: HMPREF0773_RS21055 or HMPREF0773_RS23585
   MetaNetX MNXR94200

137. Lysophospholipase L1 (2-acylglycerophosphoglycerol, n-C16:1) (LPLIPAL1G161), EC 3.1.1.5
   1-Acyl-sn-glycero-3-phosphoglycerol (n-C16:1) + Water → Glycerophosphoglycerol + proton + Hexadecenoate (n-C16:1)  (cytosol)
   Genes: HMPREF0773_RS23585 or HMPREF0773_RS21055
   MetaNetX MNXR94201

138. Lysophospholipase L1 (2-acylglycerophosphoglycerol, n-C18:0) (LPLIPAL1G180), EC 3.1.1.5
   1-Acyl-sn-glycero-3-phosphoglycerol (n-C18:0) + Water → Glycerophosphoglycerol + proton + octadecanoate (n-C18:0)  (cytosol)
   Genes: HMPREF0773_RS21055 or HMPREF0773_RS23585
   MetaNetX MNXR94202

139. Lysophospholipase L1 (2-acylglycerophosphoglycerol, n-C18:1) (LPLIPAL1G181), EC 3.1.1.5
   1-Acyl-sn-glycero-3-phosphoglycerol (n-C18:1) + Water → Glycerophosphoglycerol + proton + octadecenoate (n-C18:1)  (cytosol)
   Genes: HMPREF0773_RS23585 or HMPREF0773_RS21055
   MetaNetX MNXR69346

140. Lysophospholipase L2 (2-acylglycerophosphotidate, n-C12:0) (LPLIPAL2A120), EC 3.1.1.5
   2-dodecanoyl-sn-glycerol 3-phosphate + Water → laurate + Glycerol 3-phosphate + 2 proton  (cytosol)
   Genes: HMPREF0773_RS23585 or HMPREF0773_RS21055
   MetaNetX MNXR69347

141. Lysophospholipase L2 (2-acylglycerophosphotidate, n-C14:0) (LPLIPAL2A140), EC 3.1.1.5
   2-tetradecanoyl-sn-glycerol 3-phosphate + Water → Glycerol 3-phosphate + 2 proton + tetradecanoate (n-C14:0)  (cytosol)
   Genes: HMPREF0773_RS21055 or HMPREF0773_RS23585
   MetaNetX MNXR69348

142. Lysophospholipase L2 (2-acylglycerophosphotidate, n-C14:1) (LPLIPAL2A141), EC 3.1.1.5
   2-tetradec-7-enoyl-sn-glycerol 3-phosphate + Water → Glycerol 3-phosphate + 2 proton + tetradecenoate (n-C14:1)  (cytosol)
   Genes: HMPREF0773_RS23585 or HMPREF0773_RS21055
   MetaNetX MNXR69349

143. Lysophospholipase L2 (2-acylglycerophosphotidate, n-C16:0) (LPLIPAL2A160), EC 3.1.1.5
   2-hexadecanoyl-sn-glycerol 3-phosphate + Water → Glycerol 3-phosphate + 2 proton + Hexadecanoate (n-C16:0)  (cytosol)
   Genes: HMPREF0773_RS23585 or HMPREF0773_RS21055
   MetaNetX MNXR83224

144. Lysophospholipase L2 (2-acylglycerophosphotidate, n-C16:1) (LPLIPAL2A161), EC 3.1.1.5
   2-hexadec-9-enoyl-sn-glycerol 3-phosphate + Water → Glycerol 3-phosphate + 2 proton + Hexadecenoate (n-C16:1)  (cytosol)
   Genes: HMPREF0773_RS21055 or HMPREF0773_RS23585
   MetaNetX MNXR80385

145. Lysophospholipase L2 (2-acylglycerophosphotidate, n-C18:0) (LPLIPAL2A180), EC 3.1.1.5
   2-octadecanoyl-sn-glycerol 3-phosphate + Water → Glycerol 3-phosphate + 2 proton + octadecanoate (n-C18:0)  (cytosol)
   Genes: HMPREF0773_RS21055 or HMPREF0773_RS23585
   MetaNetX MNXR83225

146. Lysophospholipase L2 (2-acylglycerophosphotidate, n-C18:1) (LPLIPAL2A181), EC 3.1.1.5
   2-octadec-11-enoyl-sn-glycerol 3-phosphate + Water → Glycerol 3-phosphate + 2 proton + octadecenoate (n-C18:1)  (cytosol)
   Genes: HMPREF0773_RS23585 or HMPREF0773_RS21055
   MetaNetX MNXR69352

147. Lysophospholipase L2 (2-acylglycerophosphoethanolamine, n-C12:0) (LPLIPAL2E120), EC 3.1.1.5
   2-Acyl-sn-glycero-3-phosphoethanolamine (n-C12:0) + Water → laurate + sn-Glycero-3-phosphoethanolamine + proton  (cytosol)
   Genes: HMPREF0773_RS21055 or HMPREF0773_RS23585
   MetaNetX MNXR94217

148. Lysophospholipase L2 (2-acylglycerophosphoethanolamine, n-C14:0) (LPLIPAL2E140), EC 3.1.1.5
   2-Acyl-sn-glycero-3-phosphoethanolamine (n-C14:0) + Water → sn-Glycero-3-phosphoethanolamine + proton + tetradecanoate (n-C14:0)  (cytosol)
   Genes: HMPREF0773_RS23585 or HMPREF0773_RS21055
   MetaNetX MNXR3312

149. Lysophospholipase L2 (2-acylglycerophosphoethanolamine, n-C14:1) (LPLIPAL2E141), EC 3.1.1.5
   2-Acyl-sn-glycero-3-phosphoethanolamine (n-C14:1) + Water → sn-Glycero-3-phosphoethanolamine + proton + tetradecenoate (n-C14:1)  (cytosol)
   Genes: HMPREF0773_RS23585 or HMPREF0773_RS21055
   MetaNetX MNXR94218

150. Lysophospholipase L2 (2-acylglycerophosphoethanolamine, n-C16:0) (LPLIPAL2E160), EC 3.1.1.5
   2-Acyl-sn-glycero-3-phosphoethanolamine (n-C16:0) + Water → sn-Glycero-3-phosphoethanolamine + proton + Hexadecanoate (n-C16:0)  (cytosol)
   Genes: HMPREF0773_RS21055 or HMPREF0773_RS23585
   MetaNetX MNXR69370

151. Lysophospholipase L2 (2-acylglycerophosphoethanolamine, n-C16:1) (LPLIPAL2E161), EC 3.1.1.5
   2-Acyl-sn-glycero-3-phosphoethanolamine (n-C16:1) + Water → sn-Glycero-3-phosphoethanolamine + proton + Hexadecenoate (n-C16:1)  (cytosol)
   Genes: HMPREF0773_RS23585 or HMPREF0773_RS21055
   MetaNetX MNXR94219

152. Lysophospholipase L2 (2-acylglycerophosphoethanolamine, n-C18:0) (LPLIPAL2E180), EC 3.1.1.5
   2-Acyl-sn-glycero-3-phosphoethanolamine (n-C18:0) + Water → sn-Glycero-3-phosphoethanolamine + proton + octadecanoate (n-C18:0)  (cytosol)
   Genes: HMPREF0773_RS21055 or HMPREF0773_RS23585
   MetaNetX MNXR69371

153. Lysophospholipase L2 (2-acylglycerophosphoethanolamine, n-C18:1) (LPLIPAL2E181), EC 3.1.1.5
   2-Acyl-sn-glycero-3-phosphoethanolamine (n-C18:1) + Water → sn-Glycero-3-phosphoethanolamine + proton + octadecenoate (n-C18:1)  (cytosol)
   Genes: HMPREF0773_RS23585 or HMPREF0773_RS21055
   MetaNetX MNXR94220

154. Lysophospholipase L2 (2-acylglycerophosphoglycerol, n-C12:0) (LPLIPAL2G120), EC 3.1.1.5
   2-Acyl-sn-glycero-3-phosphoglycerol (n-C12:0) + Water → laurate + Glycerophosphoglycerol + proton  (cytosol)
   Genes: HMPREF0773_RS21055 or HMPREF0773_RS23585
   MetaNetX MNXR94221

155. Lysophospholipase L2 (2-acylglycerophosphoglycerol, n-C14:0) (LPLIPAL2G140), EC 3.1.1.5
   2-Acyl-sn-glycero-3-phosphoglycerol (n-C14:0) + Water → Glycerophosphoglycerol + proton + tetradecanoate (n-C14:0)  (cytosol)
   Genes: HMPREF0773_RS21055 or HMPREF0773_RS23585
   MetaNetX MNXR94222

156. Lysophospholipase L2 (2-acylglycerophosphoglycerol, n-C14:1) (LPLIPAL2G141), EC 3.1.1.5
   2-Acyl-sn-glycero-3-phosphoglycerol (n-C14:1) + Water → Glycerophosphoglycerol + proton + tetradecenoate (n-C14:1)  (cytosol)
   Genes: HMPREF0773_RS23585 or HMPREF0773_RS21055
   MetaNetX MNXR94223

157. Lysophospholipase L2 (2-acylglycerophosphoglycerol, n-C16:0) (LPLIPAL2G160), EC 3.1.1.5
   2-Acyl-sn-glycero-3-phosphoglycerol (n-C16:0) + Water → Glycerophosphoglycerol + proton + Hexadecanoate (n-C16:0)  (cytosol)
   Genes: HMPREF0773_RS21055 or HMPREF0773_RS23585
   MetaNetX MNXR94224

158. Lysophospholipase L2 (2-acylglycerophosphoglycerol, n-C16:1) (LPLIPAL2G161), EC 3.1.1.5
   2-Acyl-sn-glycero-3-phosphoglycerol (n-C16:1) + Water → Glycerophosphoglycerol + proton + Hexadecenoate (n-C16:1)  (cytosol)
   Genes: HMPREF0773_RS21055 or HMPREF0773_RS23585
   MetaNetX MNXR94225

159. Lysophospholipase L2 (2-acylglycerophosphoglycerol, n-C18:0) (LPLIPAL2G180), EC 3.1.1.5
   2-Acyl-sn-glycero-3-phosphoglycerol (n-C18:0) + Water → Glycerophosphoglycerol + proton + octadecanoate (n-C18:0)  (cytosol)
   Genes: HMPREF0773_RS21055 or HMPREF0773_RS23585
   MetaNetX MNXR94226

160. Lysophospholipase L2 (2-acylglycerophosphoglycerol, n-C18:1) (LPLIPAL2G181), EC 3.1.1.5
   2-Acyl-sn-glycero-3-phosphoglycerol (n-C18:1) + Water → Glycerophosphoglycerol + proton + octadecenoate (n-C18:1)  (cytosol)
   Genes: HMPREF0773_RS23585 or HMPREF0773_RS21055
   MetaNetX MNXR94227